De Novo Triacylglycerol Biosynthesis TG(20:0/22:6(4Z,7Z,10Z,13Z,16Z,19Z)/20:3(5Z,8Z,11Z)) (PW170997)

Organism: Rattus norvegicus
Category: Metabolic
Propagated by homology from PW020338

Description:
A triglyceride (TG, triacylglycerol, TAG, or triacylglyceride) is an ester derived from glycerol and three fatty acids. Triglycerides are the main constituents of body fat in humans and other animals, as well as vegetable fat. They are also present in the blood to enable the bidirectional transference of adipose fat and blood glucose from the liver, and are a major component of human skin oils. (Wikipedia) De novo biosynthesis of triglycerides is also known as the phosphatidic acid pathway, and it is mainly associated with the liver and adipose tissue. All membrane-localized enzymes are coloured dark green in the image. First, dihydroxyacetone phosphate (or glycerone phosphate) from glycolysis is used by the cytosolic enzyme glycerol-3-phosphate dehydrogenase [NAD(+)] to synthesize sn-glycerol 3-phosphate. Second, the mitochondrial outer membrane enzyme glycerol-3-phosphate acyltransferase esterifies an acyl-group to the sn-1 position of sn-glycerol 3-phosphate to form 1-acyl-sn-glycerol 3-phosphate (lysophosphatidic acid or LPA). The next three steps are localized to the endoplasmic reticulum membrane. The enzyme 1-acyl-sn-glycerol-3-phosphate acyltransferase converts LPA into phosphatidic acid (1,2-diacyl-sn-glycerol 3-phosphate) by esterifying an acyl-group to the sn-2 position of the glycerol backbone. Next, magnesium-dependent phosphatidate phosphatase catalyzes the conversion of phosphatidic acid into diacylglycerol. Last, the enzyme diacylglycerol O-acyltransferase synthesizes triacylglycerol from diacylglycerol and a fatty acyl-CoA.

Reactions among these elements:
1. Dihydroxyacetone phosphate + NADH => Glycerol 3-phosphate + NAD; catalyst: Glycerol-3-phosphate dehydrogenase [NAD(+)], cytoplasmic
2. Eicosanoyl-CoA + Glycerol 3-phosphate => Coenzyme A + LysoPA(20:0/0:0); catalyst: Glycerol-3-phosphate acyltransferase (Gpat2)
3. LysoPA(20:0/0:0) + Docosahexaenoyl-CoA => Coenzyme A + PA(20:0/22:6(4Z,7Z,10Z,13Z,16Z,19Z)); catalyst: 1-Acyl-sn-glycerol-3-phosphate acyltransferase
4. PA(20:0/22:6(4Z,7Z,10Z,13Z,16Z,19Z)) + Water => DG(20:0/22:6(4Z,7Z,10Z,13Z,16Z,19Z)/0:0) + Phosphate; catalyst: Phosphatidate phosphatase
5. DG(20:0/22:6(4Z,7Z,10Z,13Z,16Z,19Z)/0:0) + Meadoyl-CoA => TG(20:0/22:6(4Z,7Z,10Z,13Z,16Z,19Z)/20:3(5Z,8Z,11Z)) + Coenzyme A; catalyst: Diacylglycerol O-acyltransferase

Proteins:
Glycerol-3-phosphate dehydrogenase [NAD(+)], cytoplasmic (Gpd1, Q5I0F4)

Metabolites:
Coenzyme A; DG(20:0/22:6(4Z,7Z,10Z,13Z,16Z,19Z)/0:0); Dihydroxyacetone phosphate; Docosahexaenoyl-CoA; Eicosanoyl-CoA; Glycerol 3-phosphate; Hydrogen Ion; LysoPA(20:0/0:0); Meadoyl-CoA; NAD; NADH; PA(20:0/22:6(4Z,7Z,10Z,13Z,16Z,19Z)); Phosphate; TG(20:0/22:6(4Z,7Z,10Z,13Z,16Z,19Z)/20:3(5Z,8Z,11Z)); Water